Pathway: Metabolic pathways - Sphingomonas sp. LK11 (part 4 of 7)
KEGG pathway splk01100
Organism: Sphingomonas sp. LK11 (Prokaryotes > Bacteria > Alphaproteobacteria > Sphingomonas)
The steps and any description are KEGG's general ones. This genome's genes are matched to them by orthology.

De novo pyrimidine biosynthesis, glutamine (+ PRPP) => UMP (module M00051, partly present):
(6) Orotidine 5'-phosphate <=> UMP. Orotidine 5'-phosphate <=> UMP + CO2 (R00965, EC 4.1.1.23). Catalysed by orotidine-5'-phosphate decarboxylase: AV944_10945.

Ubiquinone biosynthesis, prokaryotes, chorismate (+ polyprenyl-PP) => ubiquinol (module M00117, partly present):
(1) Chorismate <=> 4-Hydroxybenzoate. Reaction R01302. No gene is listed for this step.
(2) 4-Hydroxybenzoate + all-trans-Polyprenyl diphosphate <=> 4-Hydroxy-3-polyprenylbenzoate. all-trans-Polyprenyl diphosphate + 4-Hydroxybenzoate <=> 4-Hydroxy-3-polyprenylbenzoate + Diphosphate (R05000, EC 2.5.1.39). Catalysed by 4-hydroxybenzoate polyprenyltransferase: AV944_17230.
(3) 4-Hydroxy-3-polyprenylbenzoate <=> 2-Polyprenylphenol. Reaction R04985. No gene is listed for this step.
(4) 2-Polyprenylphenol <=> 2-Polyprenyl-6-hydroxyphenol. Reaction R08768. No gene is listed for this step.
(5) 2-Polyprenyl-6-hydroxyphenol <=> 2-Polyprenyl-6-methoxyphenol. 2-Polyprenyl-6-hydroxyphenol + S-Adenosyl-L-methionine <=> 2-Polyprenyl-6-methoxyphenol + S-Adenosyl-L-homocysteine (R08769, EC 2.1.1.222). Catalysed by 2-polyprenyl-6-hydroxyphenyl methylase / 3-demethylubiquinone-9 3-methyltransferase: AV944_02890.
(6) 2-Polyprenyl-6-methoxyphenol <=> 2-Methoxy-6-all-trans-polyprenyl-1,4-benzoquinol. 2-Polyprenyl-6-methoxyphenol + Oxygen <=> 2-Methoxy-6-all-trans-polyprenyl-1,4-benzoquinol + H2O (R12658, EC 1.14.13.-). Catalysed by 2-octaprenyl-6-methoxyphenol hydroxylase: AV944_02115.
(7) 2-Methoxy-6-all-trans-polyprenyl-1,4-benzoquinol <=> 5-Methoxy-2-methyl-3-(all-trans-polyprenyl)benzene-1,4-diol. S-Adenosyl-L-methionine + 2-Methoxy-6-all-trans-polyprenyl-1,4-benzoquinol <=> S-Adenosyl-L-homocysteine + 5-Methoxy-2-methyl-3-(all-trans-polyprenyl)benzene-1,4-diol (R09737, EC 2.1.1.201). Catalysed by demethylmenaquinone methyltransferase / 2-methoxy-6-polyprenyl-1,4-benzoquinol methylase: ubiE (AV944_06470).
(8) 5-Methoxy-2-methyl-3-(all-trans-polyprenyl)benzene-1,4-diol <=> 3-Demethylubiquinol. 5-Methoxy-2-methyl-3-(all-trans-polyprenyl)benzene-1,4-diol + Reduced acceptor + Oxygen <=> 3-Demethylubiquinol + Acceptor + H2O (R12067, EC 1.14.99.60). Catalysed by 3-demethoxyubiquinol 3-hydroxylase: AV944_16470.
(9) 3-Demethylubiquinol <=> Ubiquinol. S-Adenosyl-L-methionine + 3-Demethylubiquinol <=> S-Adenosyl-L-homocysteine + Ubiquinol (R12657, EC 2.1.1.64). Catalysed by 2-polyprenyl-6-hydroxyphenyl methylase / 3-demethylubiquinone-9 3-methyltransferase: AV944_02890.

Methylcitrate cycle (module M00982, partly present):
(1) Oxaloacetate + Propanoyl-CoA <=> 2-Methylcitrate. Reaction R00931. No gene is listed for this step.
(2) 2-Methylcitrate <=> 2-Methyl-trans-aconitate. Reaction R11263. No gene is listed for this step.
(3) 2-Methyl-trans-aconitate <=> (Z)-But-2-ene-1,2,3-tricarboxylate. Reaction R11264. No gene is listed for this step.
(4) (Z)-But-2-ene-1,2,3-tricarboxylate <=> (2S,3R)-3-Hydroxybutane-1,2,3-tricarboxylate. (2S,3R)-3-Hydroxybutane-1,2,3-tricarboxylate <=> (Z)-But-2-ene-1,2,3-tricarboxylate + H2O (R04425, EC 4.2.1.99). Catalysed by aconitate hydratase A / 2-methylisocitrate dehydratase: AV944_14905.
(5) (2S,3R)-3-Hydroxybutane-1,2,3-tricarboxylate <=> Succinate. (2S,3R)-3-Hydroxybutane-1,2,3-tricarboxylate <=> Pyruvate + Succinate (R00409, EC 4.1.3.30). Catalysed by isocitrate/methylisocitrate lyase: AV944_06110.
(6) Succinate <=> Fumarate. Reaction R02164 (AV944_17355, AV944_16230, AV944_17345, AV944_17350), as in step 8 of module M00009.
(7) Fumarate <=> (S)-Malate. Reaction R01082 (AV944_16785, AV944_15390), as in step 9 of module M00009.
(8) (S)-Malate <=> Oxaloacetate. Reaction R00342 (AV944_16220, AV944_17570), as in step 10 of module M00009. Alternatively: Reaction R00361 (AV944_13900), as in step 10 of module M00009.

Thiamine biosynthesis, prokaryotes, AIR (+ DXP/tyrosine) => TMP/TPP (module M00127, partly present):
(1) Sulfur-carrier protein <=> Adenylyl-[sulfur-carrier protein]. Reaction R07459. No gene is listed for this step.
(2) Adenylyl-[sulfur-carrier protein] <=> Thiocarboxy-[sulfur-carrier protein]. Reaction R07461. No gene is listed for this step.
(3) New starting compound: L-Tyrosine <=> Iminoglycine. Reaction R10246. No gene is listed for this step.
(4) 1-Deoxy-D-xylulose 5-phosphate + Iminoglycine + Thiocarboxy-[sulfur-carrier protein] <=> 2-[(2R,5Z)-2-Carboxy-4-methylthiazol-5(2H)-ylidene]ethyl phosphate. 1-Deoxy-D-xylulose 5-phosphate + Iminoglycine + Thiocarboxy-[sulfur-carrier protein] <=> 2-[(2R,5Z)-2-Carboxy-4-methylthiazol-5(2H)-ylidene]ethyl phosphate + Sulfur-carrier protein + 2 H2O (R10247, EC 2.8.1.10). Catalysed by thiazole synthase: AV944_07480.
(5) 2-[(2R,5Z)-2-Carboxy-4-methylthiazol-5(2H)-ylidene]ethyl phosphate <=> 2-(2-Carboxy-4-methylthiazol-5-yl)ethyl phosphate. Reaction R09977. No gene is listed for this step.
(6) New starting compound: Aminoimidazole ribotide <=> 4-Amino-2-methyl-5-(phosphooxymethyl)pyrimidine. Aminoimidazole ribotide + S-Adenosyl-L-methionine <=> 4-Amino-2-methyl-5-(phosphooxymethyl)pyrimidine + 5'-Deoxyadenosine + L-Methionine + Formate + CO (R03472, EC 4.1.99.17). Catalysed by phosphomethylpyrimidine synthase: AV944_01315.
(7) 4-Amino-2-methyl-5-(phosphooxymethyl)pyrimidine <=> 4-Amino-5-hydroxymethyl-2-methylpyrimidine diphosphate. ATP + 4-Amino-2-methyl-5-(phosphooxymethyl)pyrimidine <=> ADP + 4-Amino-5-hydroxymethyl-2-methylpyrimidine diphosphate (R04509, EC 2.7.4.7). Catalysed by hydroxymethylpyrimidine/phosphomethylpyrimidine kinase: AV944_01070.
(8) 4-Amino-5-hydroxymethyl-2-methylpyrimidine diphosphate + 2-(2-Carboxy-4-methylthiazol-5-yl)ethyl phosphate <=> Thiamin monophosphate. 4-Amino-5-hydroxymethyl-2-methylpyrimidine diphosphate + 2-(2-Carboxy-4-methylthiazol-5-yl)ethyl phosphate <=> Thiamin monophosphate + Diphosphate + CO2 (R10712, EC 2.5.1.3). Catalysed by thiamine-phosphate pyrophosphorylase: AV944_12965.
(9) Thiamin monophosphate <=> Thiamin diphosphate. ATP + Thiamin monophosphate <=> ADP + Thiamin diphosphate (R00617, EC 2.7.4.16). Catalysed by thiamine-monophosphate kinase: AV944_05210.

Pyridoxal phosphate biosynthesis, erythrose-4P => pyridoxal-P (module M00124, partly present):
(1) D-Erythrose 4-phosphate <=> 4-Phospho-D-erythronate. Reaction R01825. No gene is listed for this step.
(2) 4-Phospho-D-erythronate <=> 2-Oxo-3-hydroxy-4-phosphobutanoate. Reaction R04210. No gene is listed for this step.
(3) 2-Oxo-3-hydroxy-4-phosphobutanoate <=> O-Phospho-4-hydroxy-L-threonine. O-Phospho-4-hydroxy-L-threonine + 2-Oxoglutarate <=> 2-Oxo-3-hydroxy-4-phosphobutanoate + L-Glutamate (R05085, EC 2.6.1.52). Catalysed by phosphoserine aminotransferase: AV944_04620.
(4) O-Phospho-4-hydroxy-L-threonine <=> 2-Amino-3-oxo-4-phosphonooxybutyrate. O-Phospho-4-hydroxy-L-threonine + NAD+ <=> 2-Amino-3-oxo-4-phosphonooxybutyrate + NADH + H+ (R05681, EC 1.1.1.262). Catalysed by 4-hydroxythreonine-4-phosphate dehydrogenase: pdxA (AV944_11425).
(5) 2-Amino-3-oxo-4-phosphonooxybutyrate <=> 3-Amino-2-oxopropyl phosphate. 2-Amino-3-oxo-4-phosphonooxybutyrate <=> 3-Amino-2-oxopropyl phosphate + CO2 (R07406, EC 1.1.1.262). Catalysed by 4-hydroxythreonine-4-phosphate dehydrogenase: pdxA.
(6) 3-Amino-2-oxopropyl phosphate <=> Pyridoxine phosphate. 3-Amino-2-oxopropyl phosphate + 1-Deoxy-D-xylulose 5-phosphate <=> Pyridoxine phosphate + Orthophosphate + 2 H2O (R05838, EC 2.6.99.2). Catalysed by pyridoxine 5-phosphate synthase: AV944_02835.
(7) Pyridoxine phosphate <=> Pyridoxal phosphate. Pyridoxine phosphate + Oxygen <=> Hydrogen peroxide + Pyridoxal phosphate (R00278, EC 1.4.3.5). Catalysed by pyridoxamine 5'-phosphate oxidase: AV944_04700.

Trehalose biosynthesis, D-glucose-1P => trehalose (module M00565, partly present):
(1) D-Glucose 1-phosphate <=> ADP-glucose. Reaction R00948 (AV944_17250), as in step 3 of module M00854.
(2) ADP-glucose <=> Amylose. Reaction R02421. No gene is listed for this step.
(3) Amylose <=> Starch. Reaction R02110 (AV944_17245), as in step 5 of module M00854.
(4) Starch <=> Maltodextrin. Starch + n H2O <=> (n+1) Maltodextrin (R11261, EC 3.2.1.68). Catalysed by isoamylase: AV944_10750.
(5) Maltodextrin <=> 1-alpha-D-[(1->4)-alpha-D-Glucosyl](n-1)-alpha-D-glucopyranoside (R01824, EC 5.4.99.15). Catalysed by (1->4)-alpha-D-glucan 1-alpha-D-glucosylmutase: AV944_10735.
(6) 1-alpha-D-[(1->4)-alpha-D-Glucosyl](n-1)-alpha-D-glucopyranoside <=> alpha,alpha-Trehalose. 1-alpha-D-[(1->4)-alpha-D-Glucosyl](n-1)-alpha-D-glucopyranoside + H2O <=> alpha,alpha-Trehalose + Maltodextrin (R11256, EC 3.2.1.141). Catalysed by maltooligosyltrehalose trehalohydrolase: AV944_10745.

Pyrimidine deoxyribonucleotide biosynthesis, UDP => dTTP (module M00938, partly present):
(1) UDP <=> dUDP. Reaction R02018 (AV944_16800, AV944_16820), as in step 7 of module M00053.
(2) dUDP <=> dUTP. Reaction R02331 (ndk), as in step 8 of module M00053.
(3) dUTP <=> dUMP. dUTP + H2O <=> dUMP + Diphosphate (R02100, EC 3.6.1.23). Catalysed by dUTP diphosphatase: AV944_06450.
(4) dUMP <=> dTMP. Reaction R02101 or R06613. No gene is listed for this step.
(5) dTMP <=> dTDP. ATP + dTMP <=> ADP + dTDP (R02094, EC 2.7.4.9). Catalysed by dTMP kinase: AV944_00080.
(6) dTDP <=> dTTP. ATP + dTDP <=> ADP + dTTP (R02093, EC 2.7.4.6). Catalysed by nucleoside-diphosphate kinase: ndk.

Ascorbate biosynthesis, animals, glucose-1P => ascorbate (module M00129, partly present):
(1) D-Glucose 1-phosphate <=> UDP-glucose. Reaction R00289 (AV944_06430), as in step 1 of module M00854.
(2) UDP-glucose <=> UDP-glucuronate. Reaction R00286 (AV944_09525), as in step 1 of module M00999.
(3) UDP-glucuronate <=> beta-D-Glucuronoside. Reaction R01383. No gene is listed for this step.
(4) beta-D-Glucuronoside <=> D-Glucuronate. H2O + beta-D-Glucuronoside <=> D-Glucuronate + Alcohol (R01478, EC 3.2.1.31). Catalysed by beta-glucuronidase: AV944_08990.
(5) D-Glucuronate <=> L-Gulonate. Reaction R01481. No gene is listed for this step.
(6) L-Gulonate <=> L-Gulono-1,4-lactone. L-Gulono-1,4-lactone + H2O <=> L-Gulonate (R02933, EC 3.1.1.17). Catalysed by gluconolactonase: AV944_06325.
(7) L-Gulono-1,4-lactone => Ascorbate. Reaction R03184 then R00647 or R10053. No gene is listed for this step.

Galactonate degradation, De Ley-Doudoroff pathway, galactonate => glycerate-3P (module M00552, partly present):
(1) D-Galactonate <=> 2-Dehydro-3-deoxy-D-galactonate. Reaction R03033. No gene is listed for this step.
(2) 2-Dehydro-3-deoxy-D-galactonate <=> 2-Dehydro-3-deoxy-6-phospho-D-galactonate. ATP + 2-Dehydro-3-deoxy-D-galactonate <=> ADP + 2-Dehydro-3-deoxy-6-phospho-D-galactonate (R03387, EC 2.7.1.58). Catalysed by 2-dehydro-3-deoxygalactonokinase: AV944_13905.
(3) 2-Dehydro-3-deoxy-6-phospho-D-galactonate <=> D-Glyceraldehyde 3-phosphate. 2-Dehydro-3-deoxy-6-phospho-D-galactonate <=> Pyruvate + D-Glyceraldehyde 3-phosphate (R01064, EC 4.1.2.21). Catalysed by 2-dehydro-3-deoxyphosphogalactonate aldolase: AV944_13910.
(4) D-Glyceraldehyde 3-phosphate <=> 3-Phospho-D-glyceroyl phosphate. Reaction R01061 (gapA), as in step 5 of module M00003.
(5) 3-Phospho-D-glyceroyl phosphate <=> 3-Phospho-D-glycerate. Reaction R01512 (pgk), as in step 4 of module M00003.

Methionine degradation (module M00035, partly present):
(1) L-Methionine <=> S-Adenosyl-L-methionine. Orthophosphate + Diphosphate + S-Adenosyl-L-methionine <=> ATP + L-Methionine + H2O (R00177, EC 2.5.1.6). Catalysed by S-adenosylmethionine synthetase: AV944_17170.
(2) S-Adenosyl-L-methionine <=> S-Adenosyl-L-homocysteine. S-Adenosyl-L-methionine + DNA cytosine <=> S-Adenosyl-L-homocysteine + 5-Methylcytosine in DNA (R04858, EC 2.1.1.37). Catalysed by DNA (cytosine-5)-methyltransferase 1: AV944_00350.
(3) S-Adenosyl-L-homocysteine <=> L-Homocysteine. S-Adenosyl-L-homocysteine + H2O <=> Adenosine + L-Homocysteine (R00192, EC 3.13.2.1). Catalysed by adenosylhomocysteinase: AV944_12620.
(4) L-Serine + L-Homocysteine <=> L-Cystathionine. Reaction R01290. No gene is listed for this step.

C1-unit interconversion, prokaryotes (module M00140, partly present):
(1) Tetrahydrofolate <=> 5,10-Methylenetetrahydrofolate. 5,10-Methylenetetrahydrofolate + Glycine + H2O <=> Tetrahydrofolate + L-Serine (R00945, EC 2.1.2.1). Catalysed by glycine hydroxymethyltransferase: glyA (AV944_04000).
(2) 5,10-Methylenetetrahydrofolate <=> 5,10-Methenyltetrahydrofolate. 5,10-Methylenetetrahydrofolate + NADP+ <=> 5,10-Methenyltetrahydrofolate + NADPH (R01220, EC 1.5.1.5). Catalysed by methylenetetrahydrofolate dehydrogenase (NADP+) / methenyltetrahydrofolate cyclohydrolase: AV944_02180.
(3) 5,10-Methenyltetrahydrofolate <=> 10-Formyltetrahydrofolate. 5,10-Methenyltetrahydrofolate + H2O <=> 10-Formyltetrahydrofolate + H+ (R01655, EC 3.5.4.9). Catalysed by methylenetetrahydrofolate dehydrogenase (NADP+) / methenyltetrahydrofolate cyclohydrolase: AV944_02180.
(4) 10-Formyltetrahydrofolate <=> Tetrahydrofolate. Reaction R00943. No gene is listed for this step.

Pantothenate biosynthesis, valine/L-aspartate => pantothenate (module M00119, partly present):
(1) L-Valine <=> 3-Methyl-2-oxobutanoic acid. Reaction R01214 (AV944_08410), as in step 5 of module M00019.
(2) 3-Methyl-2-oxobutanoic acid <=> 2-Dehydropantoate. 5,10-Methylenetetrahydrofolate + 3-Methyl-2-oxobutanoic acid + H2O <=> Tetrahydrofolate + 2-Dehydropantoate (R01226, EC 2.1.2.11). Catalysed by 3-methyl-2-oxobutanoate hydroxymethyltransferase: AV944_11655.
(3) 2-Dehydropantoate <=> (R)-Pantoate. Reaction R02472. No gene is listed for this step.
(4) New starting compound: L-Aspartate <=> beta-Alanine. Reaction R00489. No gene is listed for this step.
(5) (R)-Pantoate + beta-Alanine <=> Pantothenate. ATP + (R)-Pantoate + beta-Alanine <=> AMP + Diphosphate + Pantothenate (R02473, EC 6.3.2.1). Catalysed by pantoate--beta-alanine ligase: AV944_05280.

C4-dicarboxylic acid cycle, phosphoenolpyruvate carboxykinase type (module M00170, partly present):
(1) Phosphoenolpyruvate <=> Oxaloacetate. Orthophosphate + Oxaloacetate <=> H2O + Phosphoenolpyruvate + CO2 (R00345, EC 4.1.1.31). Catalysed by phosphoenolpyruvate carboxylase: AV944_01370.
(2) Oxaloacetate <=> L-Aspartate. L-Aspartate + 2-Oxoglutarate <=> Oxaloacetate + L-Glutamate (R00355, EC 2.6.1.1). Catalysed by aspartate aminotransferase: AV944_01670.
(3) L-Aspartate <=> Oxaloacetate. Reaction R00355 (AV944_01670), as in step 2 of module M00170.
(4) Oxaloacetate <=> Phosphoenolpyruvate. Reaction R00341 (AV944_11495), as in step 1 of module M00003.

Propanoyl-CoA metabolism, propanoyl-CoA => succinyl-CoA (module M00741, partly present):
(1) Propanoyl-CoA <=> (S)-Methylmalonyl-CoA. ATP + Propanoyl-CoA + HCO3- <=> ADP + Orthophosphate + (S)-Methylmalonyl-CoA (R01859, EC 6.4.1.3). Catalysed by propionyl-CoA carboxylase beta subunit: AV944_17325.
(2) (S)-Methylmalonyl-CoA <=> (R)-Methylmalonyl-CoA. (R)-Methylmalonyl-CoA <=> (S)-Methylmalonyl-CoA (R02765, EC 5.1.99.1). Catalysed by methylmalonyl-CoA/ethylmalonyl-CoA epimerase: AV944_17320.
(3) (R)-Methylmalonyl-CoA <=> Succinyl-CoA (R00833, EC 5.4.99.2). Catalysed by methylmalonyl-CoA mutase: AV944_17310.

Isoleucine biosynthesis, pyruvate => 2-oxobutanoate (module M00535, partly present):
(1) Pyruvate <=> (R)-2-Methylmalate. Reaction R07399. No gene is listed for this step.
(2) (R)-2-Methylmalate <=> 2-Methylmaleate. (R)-2-Methylmalate <=> 2-Methylmaleate + H2O (R03896, EC 4.2.1.35). Catalysed by 3-isopropylmalate/(R)-2-methylmalate dehydratase large subunit: AV944_07515; 3-isopropylmalate/(R)-2-methylmalate dehydratase small subunit: AV944_07520.
(3) 2-Methylmaleate <=> D-erythro-3-Methylmalate. 2-Methylmaleate + H2O <=> D-erythro-3-Methylmalate (R03898, EC 4.2.1.35). Catalysed by 3-isopropylmalate/(R)-2-methylmalate dehydratase large subunit: AV944_07515; 3-isopropylmalate/(R)-2-methylmalate dehydratase small subunit: AV944_07520.
(4) D-erythro-3-Methylmalate <=> 2-Oxobutanoate. 2-Oxobutanoate + CO2 + NADH + H+ <=> D-erythro-3-Methylmalate + NAD+ (R00994, EC 1.1.1.85). Catalysed by 3-isopropylmalate dehydrogenase: AV944_15690.

Arginine succinyltransferase pathway, arginine => glutamate (module M00879, partly present):
(1) L-Arginine <=> N2-Succinyl-L-arginine. Succinyl-CoA + L-Arginine <=> CoA + N2-Succinyl-L-arginine (R00832, EC 2.3.1.109). Catalysed by arginine N-succinyltransferase: AV944_11825.
(2) N2-Succinyl-L-arginine <=> N2-Succinyl-L-ornithine. N2-Succinyl-L-arginine + 2 H2O <=> N2-Succinyl-L-ornithine + CO2 + 2 Ammonia (R04189, EC 3.5.3.23). Catalysed by succinylarginine dihydrolase: AV944_11830.
(3) N2-Succinyl-L-ornithine <=> N-Succinyl-L-glutamate 5-semialdehyde. Reaction R04217. No gene is listed for this step.
(4) N-Succinyl-L-glutamate 5-semialdehyde <=> N-Succinyl-L-glutamate. N-Succinyl-L-glutamate 5-semialdehyde + NAD+ + H2O <=> N-Succinyl-L-glutamate + NADH + H+ (R05049, EC 1.2.1.71). Catalysed by succinylglutamic semialdehyde dehydrogenase: astD (AV944_05590).
(5) N-Succinyl-L-glutamate <=> L-Glutamate. Reaction R00411. No gene is listed for this step.

Hydroxyproline degradation, trans-4-hydroxy-L-proline => 2-oxoglutarate (module M00948, partly present):
(1) Hydroxyproline <=> cis-4-Hydroxy-D-proline (R03296, EC 5.1.1.8). Catalysed by 4-hydroxyproline epimerase: AV944_04730.
(2) cis-4-Hydroxy-D-proline <=> 1-Pyrroline-4-hydroxy-2-carboxylate. Reaction R11428. No gene is listed for this step.
(3) 1-Pyrroline-4-hydroxy-2-carboxylate <=> 2,5-Dioxopentanoate. 1-Pyrroline-4-hydroxy-2-carboxylate + H2O <=> 2,5-Dioxopentanoate + Ammonia (R02280, EC 3.5.4.22). Catalysed by 1-pyrroline-4-hydroxy-2-carboxylate deaminase: AV944_11730.
(4) 2,5-Dioxopentanoate <=> 2-Oxoglutarate. 2,5-Dioxopentanoate + NADP+ + H2O <=> 2-Oxoglutarate + NADPH + H+ (R00264, EC 1.2.1.26). Catalysed by 2,5-dioxopentanoate dehydrogenase: AV944_00240.

Guanine ribonucleotide degradation, GMP => Urate (module M00959, partly present):
(1) GMP <=> Guanosine. GMP + H2O <=> Guanosine + Orthophosphate (R01227, EC 3.1.3.5). Catalysed by 5'/3'-nucleotidase: AV944_12465.
(2) Guanosine <=> Guanine. Guanosine + Orthophosphate <=> Guanine + alpha-D-Ribose 1-phosphate (R02147, EC 2.4.2.1). Catalysed by purine-nucleoside/S-methyl-5'-thioadenosine phosphorylase / adenosine deaminase: AV944_03735.
(3) Guanine <=> Xanthine. Reaction R01676. No gene is listed for this step.
(4) Xanthine <=> Urate. Reaction R02103 (AV944_08320, AV944_16275, AV944_08325, AV944_08330, AV944_16265), as in step 7 of module M00958.

Thiamine salvage pathway, HMP/HET => TMP (module M00899, partly present):
(1) 5-(2-Hydroxyethyl)-4-methylthiazole <=> 4-Methyl-5-(2-phosphooxyethyl)thiazole. Reaction R04448. No gene is listed for this step.
(2) New starting compound: 4-Amino-5-hydroxymethyl-2-methylpyrimidine <=> 4-Amino-2-methyl-5-(phosphooxymethyl)pyrimidine. ATP + 4-Amino-5-hydroxymethyl-2-methylpyrimidine <=> ADP + 4-Amino-2-methyl-5-(phosphooxymethyl)pyrimidine (R03471, EC 2.7.1.49). Catalysed by hydroxymethylpyrimidine/phosphomethylpyrimidine kinase: AV944_01070.
(3) 4-Amino-2-methyl-5-(phosphooxymethyl)pyrimidine <=> 4-Amino-5-hydroxymethyl-2-methylpyrimidine diphosphate. Reaction R04509 (AV944_01070), as in step 7 of module M00127.
(4) 4-Amino-5-hydroxymethyl-2-methylpyrimidine diphosphate + 4-Methyl-5-(2-phosphooxyethyl)thiazole <=> Thiamin monophosphate. 4-Amino-5-hydroxymethyl-2-methylpyrimidine diphosphate + 4-Methyl-5-(2-phosphooxyethyl)thiazole <=> Diphosphate + Thiamin monophosphate (R03223, EC 2.5.1.3). Catalysed by thiamine-phosphate pyrophosphorylase: AV944_12965.

C10-C20 isoprenoid biosynthesis, bacteria (module M00364, partly present):
(1) Dimethylallyl diphosphate + Isopentenyl diphosphate <=> Geranyl diphosphate. Dimethylallyl diphosphate + Isopentenyl diphosphate <=> Diphosphate + Geranyl diphosphate (R01658, EC 2.5.1.1). Catalysed by farnesyl diphosphate synthase: AV944_04800.
(2) Geranyl diphosphate + Isopentenyl diphosphate <=> trans,trans-Farnesyl diphosphate. Geranyl diphosphate + Isopentenyl diphosphate <=> Diphosphate + trans,trans-Farnesyl diphosphate (R02003, EC 2.5.1.10). Catalysed by farnesyl diphosphate synthase: AV944_04800.
(3) trans,trans-Farnesyl diphosphate + Isopentenyl diphosphate <=> Geranylgeranyl diphosphate. Reaction R02061. No gene is listed for this step.

Acylglycerol degradation (module M00098, partly present):
(1) Triacylglycerol <=> 1,2-Diacyl-sn-glycerol. Triacylglycerol + H2O <=> 1,2-Diacyl-sn-glycerol + Fatty acid (R02250, EC 3.1.1.3). Catalysed by triacylglycerol lipase: AV944_16250.
(2) 1,2-Diacyl-sn-glycerol <=> 1-Acylglycerol. 1,2-Diacyl-sn-glycerol + H2O <=> 1-Acylglycerol + Fatty acid (R02687, EC 3.1.1.3). Catalysed by triacylglycerol lipase: AV944_16250.
(3) 1-Acylglycerol <=> Glycerol. Reaction R01351. No gene is listed for this step.

Lutein biosynthesis, plants, lycopene => lutein (module M01040, partly present):
(1) Lycopene <=> delta-Carotene. Reaction R06963. No gene is listed for this step.
(2) delta-Carotene <=> alpha-Carotene (R06962, EC 5.5.1.19). Catalysed by lycopene beta-cyclase: AV944_01210.
(3) alpha-Carotene <=> Zeinoxanthin. alpha-Carotene + 2 Reduced ferredoxin + H+ + Oxygen <=> Zeinoxanthin + 2 Oxidized ferredoxin + H2O (R07530, EC 1.14.15.24). Catalysed by beta-carotene 3-hydroxylase: AV944_02080.
(4) Zeinoxanthin <=> Lutein. Reaction R07531. No gene is listed for this step.

UDP-MurNAc biosynthesis, anhMurNAc => UDP-MurNAc (module M00996, partly present):
(1) 1,6-Anhydro-N-acetyl-beta-muramate <=> N-Acetylmuramic acid 6-phosphate. Reaction R12755. No gene is listed for this step.
(2) N-Acetylmuramic acid 6-phosphate <=> N-Acetylmuramate. Reaction R11785. No gene is listed for this step.
(3) N-Acetylmuramate <=> N-Acetylmuramic acid alpha-1-phosphate. N-Acetylmuramate + ATP <=> N-Acetylmuramic acid alpha-1-phosphate + ADP (R11024, EC 2.7.1.221). Catalysed by N-acetylmuramate 1-kinase: AV944_12605.
(4) N-Acetylmuramic acid alpha-1-phosphate <=> UDP-N-acetylmuramate. N-Acetylmuramic acid alpha-1-phosphate + UTP <=> UDP-N-acetylmuramate + Diphosphate (R11025, EC 2.7.7.99). Catalysed by N-acetyl-alpha-D-muramate 1-phosphate uridylyltransferase: AV944_12600.

Further reactions:
* Acetoacetyl-[acp] <=> (3R)-3-Hydroxybutanoyl-[acyl-carrier protein]. (3R)-3-Hydroxybutanoyl-[acyl-carrier protein] + NADP+ <=> Acetoacetyl-[acp] + NADPH + H+ (R04533, EC 1.1.1.100). Catalysed by 3-oxoacyl-[acyl-carrier protein] reductase: AV944_11995, AV944_12280, AV944_17335.
* (3R)-3-Hydroxybutanoyl-[acyl-carrier protein] <=> But-2-enoyl-[acyl-carrier protein]. (3R)-3-Hydroxybutanoyl-[acyl-carrier protein] <=> But-2-enoyl-[acyl-carrier protein] + H2O (R04428, EC 4.2.1.59). Catalysed by 3-hydroxyacyl-[acyl-carrier-protein] dehydratase: AV944_08240.
* But-2-enoyl-[acyl-carrier protein] <=> Butyryl-[acp]. Butyryl-[acp] + NAD+ <=> But-2-enoyl-[acyl-carrier protein] + NADH + H+ (R04429, EC 1.3.1.9). Catalysed by enoyl-[acyl-carrier protein] reductase I: AV944_04660; enoyl-[acyl-carrier protein] reductase II: AV944_02900.
* But-2-enoyl-[acyl-carrier protein] <=> Butyryl-[acp]. Butyryl-[acp] + NADP+ <=> But-2-enoyl-[acyl-carrier protein] + NADPH + H+ (R04430, EC 1.3.1.10). Catalysed by enoyl-[acyl-carrier protein] reductase I: AV944_04660.
* 3-Oxohexanoyl-[acp] <=> (3R)-3-Hydroxyhexanoyl-[acyl-carrier protein]. (3R)-3-Hydroxyhexanoyl-[acyl-carrier protein] + NADP+ <=> 3-Oxohexanoyl-[acp] + NADPH + H+ (R04953, EC 1.1.1.100). Catalysed by 3-oxoacyl-[acyl-carrier protein] reductase: AV944_11995, AV944_12280, AV944_17335.
* (3R)-3-Hydroxyhexanoyl-[acyl-carrier protein] <=> trans-Hex-2-enoyl-[acp]. (3R)-3-Hydroxyhexanoyl-[acyl-carrier protein] <=> trans-Hex-2-enoyl-[acp] + H2O (R04954, EC 4.2.1.59). Catalysed by 3-hydroxyacyl-[acyl-carrier-protein] dehydratase: AV944_08240.
* trans-Hex-2-enoyl-[acp] <=> Hexanoyl-[acp]. Hexanoyl-[acp] + NAD+ <=> trans-Hex-2-enoyl-[acp] + NADH + H+ (R04955, EC 1.3.1.9). Catalysed by enoyl-[acyl-carrier protein] reductase I: AV944_04660; enoyl-[acyl-carrier protein] reductase II: AV944_02900.
* trans-Hex-2-enoyl-[acp] <=> Hexanoyl-[acp]. Hexanoyl-[acp] + NADP+ <=> trans-Hex-2-enoyl-[acp] + NADPH + H+ (R04956, EC 1.3.1.10). Catalysed by enoyl-[acyl-carrier protein] reductase I: AV944_04660.
* 3-Oxooctanoyl-[acp] <=> (3R)-3-Hydroxyoctanoyl-[acyl-carrier protein]. (3R)-3-Hydroxyoctanoyl-[acyl-carrier protein] + NADP+ <=> 3-Oxooctanoyl-[acp] + NADPH + H+ (R04536, EC 1.1.1.100). Catalysed by 3-oxoacyl-[acyl-carrier protein] reductase: AV944_11995, AV944_12280, AV944_17335.
* (3R)-3-Hydroxyoctanoyl-[acyl-carrier protein] <=> trans-Oct-2-enoyl-[acp]. (3R)-3-Hydroxyoctanoyl-[acyl-carrier protein] <=> trans-Oct-2-enoyl-[acp] + H2O (R04537, EC 4.2.1.59). Catalysed by 3-hydroxyacyl-[acyl-carrier-protein] dehydratase: AV944_08240.
* trans-Oct-2-enoyl-[acp] <=> Octanoyl-[acp]. Octanoyl-[acp] + NAD+ <=> trans-Oct-2-enoyl-[acp] + NADH + H+ (R04958, EC 1.3.1.9). Catalysed by enoyl-[acyl-carrier protein] reductase I: AV944_04660; enoyl-[acyl-carrier protein] reductase II: AV944_02900.
* trans-Oct-2-enoyl-[acp] <=> Octanoyl-[acp]. Octanoyl-[acp] + NADP+ <=> trans-Oct-2-enoyl-[acp] + NADPH + H+ (R04959, EC 1.3.1.10). Catalysed by enoyl-[acyl-carrier protein] reductase I: AV944_04660.
* 3-Oxodecanoyl-[acp] <=> (3R)-3-Hydroxydecanoyl-[acyl-carrier protein]. (3R)-3-Hydroxydecanoyl-[acyl-carrier protein] + NADP+ <=> 3-Oxodecanoyl-[acp] + NADPH (R04534, EC 1.1.1.100). Catalysed by 3-oxoacyl-[acyl-carrier protein] reductase: AV944_11995, AV944_12280, AV944_17335.
* (3R)-3-Hydroxydecanoyl-[acyl-carrier protein] <=> trans-Dec-2-enoyl-[acp]. (3R)-3-Hydroxydecanoyl-[acyl-carrier protein] <=> trans-Dec-2-enoyl-[acp] + H2O (R04535, EC 4.2.1.59). Catalysed by 3-hydroxyacyl-[acyl-carrier-protein] dehydratase: AV944_08240.
* trans-Dec-2-enoyl-[acp] <=> Decanoyl-[acp]. Decanoyl-[acp] + NAD+ <=> trans-Dec-2-enoyl-[acp] + NADH + H+ (R04961, EC 1.3.1.9). Catalysed by enoyl-[acyl-carrier protein] reductase I: AV944_04660; enoyl-[acyl-carrier protein] reductase II: AV944_02900.
* trans-Dec-2-enoyl-[acp] <=> Decanoyl-[acp]. Decanoyl-[acp] + NADP+ <=> trans-Dec-2-enoyl-[acp] + NADPH + H+ (R04962, EC 1.3.1.10). Catalysed by enoyl-[acyl-carrier protein] reductase I: AV944_04660.
* 3-Oxododecanoyl-[acp] <=> (3R)-3-Hydroxydodecanoyl-[acyl-carrier protein]. (3R)-3-Hydroxydodecanoyl-[acyl-carrier protein] + NADP+ <=> 3-Oxododecanoyl-[acp] + NADPH + H+ (R04964, EC 1.1.1.100). Catalysed by 3-oxoacyl-[acyl-carrier protein] reductase: AV944_11995, AV944_12280, AV944_17335.
* (3R)-3-Hydroxydodecanoyl-[acyl-carrier protein] <=> trans-Dodec-2-enoyl-[acp]. (3R)-3-Hydroxydodecanoyl-[acyl-carrier protein] <=> trans-Dodec-2-enoyl-[acp] + H2O (R04965, EC 4.2.1.59). Catalysed by 3-hydroxyacyl-[acyl-carrier-protein] dehydratase: AV944_08240.
* trans-Dodec-2-enoyl-[acp] <=> Dodecanoyl-[acyl-carrier protein]. Dodecanoyl-[acyl-carrier protein] + NAD+ <=> trans-Dodec-2-enoyl-[acp] + NADH + H+ (R04724, EC 1.3.1.9). Catalysed by enoyl-[acyl-carrier protein] reductase I: AV944_04660; enoyl-[acyl-carrier protein] reductase II: AV944_02900.
* trans-Dodec-2-enoyl-[acp] <=> Dodecanoyl-[acyl-carrier protein]. Dodecanoyl-[acyl-carrier protein] + NADP+ <=> trans-Dodec-2-enoyl-[acp] + NADPH + H+ (R04725, EC 1.3.1.10). Catalysed by enoyl-[acyl-carrier protein] reductase I: AV944_04660.
* 3-Oxotetradecanoyl-[acp] <=> (3R)-3-Hydroxytetradecanoyl-[acyl-carrier protein]. (3R)-3-Hydroxytetradecanoyl-[acyl-carrier protein] + NADP+ <=> 3-Oxotetradecanoyl-[acp] + NADPH + H+ (R04566, EC 1.1.1.100). Catalysed by 3-oxoacyl-[acyl-carrier protein] reductase: AV944_11995, AV944_12280, AV944_17335.
* (3R)-3-Hydroxytetradecanoyl-[acyl-carrier protein] <=> trans-Tetradec-2-enoyl-[acp]. (3R)-3-Hydroxytetradecanoyl-[acyl-carrier protein] <=> trans-Tetradec-2-enoyl-[acp] + H2O (R04568, EC 4.2.1.59). Catalysed by 3-hydroxyacyl-[acyl-carrier-protein] dehydratase: AV944_08240.
* trans-Tetradec-2-enoyl-[acp] <=> Tetradecanoyl-[acp]. Tetradecanoyl-[acp] + NAD+ <=> trans-Tetradec-2-enoyl-[acp] + NADH + H+ (R04966, EC 1.3.1.9). Catalysed by enoyl-[acyl-carrier protein] reductase I: AV944_04660; enoyl-[acyl-carrier protein] reductase II: AV944_02900.
* trans-Tetradec-2-enoyl-[acp] <=> Tetradecanoyl-[acp]. Tetradecanoyl-[acp] + NADP+ <=> trans-Tetradec-2-enoyl-[acp] + NADPH + H+ (R04967, EC 1.3.1.10). Catalysed by enoyl-[acyl-carrier protein] reductase I: AV944_04660.
* 3-Oxohexadecanoyl-[acp] <=> (3R)-3-Hydroxypalmitoyl-[acyl-carrier protein]. (3R)-3-Hydroxypalmitoyl-[acyl-carrier protein] + NADP+ <=> 3-Oxohexadecanoyl-[acp] + NADPH + H+ (R04543, EC 1.1.1.100). Catalysed by 3-oxoacyl-[acyl-carrier protein] reductase: AV944_11995, AV944_12280, AV944_17335.
* (3R)-3-Hydroxypalmitoyl-[acyl-carrier protein] <=> trans-Hexadec-2-enoyl-[acp]. (3R)-3-Hydroxypalmitoyl-[acyl-carrier protein] <=> trans-Hexadec-2-enoyl-[acp] + H2O (R04544, EC 4.2.1.59). Catalysed by 3-hydroxyacyl-[acyl-carrier-protein] dehydratase: AV944_08240.
* trans-Hexadec-2-enoyl-[acp] <=> Hexadecanoyl-[acp]. Hexadecanoyl-[acp] + NAD+ <=> trans-Hexadec-2-enoyl-[acp] + NADH + H+ (R04969, EC 1.3.1.9). Catalysed by enoyl-[acyl-carrier protein] reductase I: AV944_04660; enoyl-[acyl-carrier protein] reductase II: AV944_02900.
* trans-Hexadec-2-enoyl-[acp] <=> Hexadecanoyl-[acp]. Hexadecanoyl-[acp] + NADP+ <=> trans-Hexadec-2-enoyl-[acp] + NADPH + H+ (R04970, EC 1.3.1.10). Catalysed by enoyl-[acyl-carrier protein] reductase I: AV944_04660.
* Delta7-Avenasterol <=> 5-Dehydroavenasterol. Delta7-Avenasterol + 2 Ferrocytochrome b5 + Oxygen + 2 H+ <=> 5-Dehydroavenasterol + 2 Ferricytochrome b5 + 2 H2O (R07486, EC 1.14.19.20). Catalysed by Delta7-sterol 5-desaturase: AV944_01265.
* Episterol <=> 5-Dehydroepisterol. Episterol + 2 Ferrocytochrome b5 + Oxygen + 2 H+ <=> 5-Dehydroepisterol + 2 Ferricytochrome b5 + 2 H2O (R07491, EC 1.14.19.20). Catalysed by Delta7-sterol 5-desaturase: AV944_01265.
* 3-Oxopropanoate <=> 3-Hydroxypropanoate. 3-Hydroxypropanoate + NADP+ <=> 3-Oxopropanoate + NADPH + H+ (R09289, EC 1.1.1.-). Catalysed by 3-hydroxypropanoate dehydrogenase: AV944_17095; 3-hydroxy acid dehydrogenase / malonic semialdehyde reductase: AV944_09380.
* 3-Hydroxypropionyl-CoA <=> Propenoyl-CoA. 3-Hydroxypropionyl-CoA <=> Propenoyl-CoA + H2O (R03045, EC 4.2.1.17). Catalysed by enoyl-CoA hydratase: AV944_16605.
* Lathosterol <=> 7-Dehydrocholesterol. Lathosterol + 2 Ferrocytochrome b5 + Oxygen + 2 H+ <=> 7-Dehydrocholesterol + 2 Ferricytochrome b5 + 2 H2O (R07215, EC 1.14.19.20). Catalysed by Delta7-sterol 5-desaturase: AV944_01265.
* 2-Hydroxymuconate <=> gamma-Oxalocrotonate (R03966, EC 5.3.2.6). Catalysed by 4-oxalocrotonate tautomerase: AV944_03345.
* 2-Hydroxy-5-methyl-cis,cis-muconate <=> 2-Oxo-5-methyl-cis-muconate (R05389, EC 5.3.2.6). Catalysed by 4-oxalocrotonate tautomerase: AV944_03345.
* 3-Oxo-OPC8-CoA <=> OPC6-CoA. OPC6-CoA + Acetyl-CoA <=> CoA + 3-Oxo-OPC8-CoA (R07891, EC 2.3.1.16). Catalysed by acetyl-CoA acyltransferase: AV944_13375.
* 3-Oxo-OPC6-CoA <=> OPC4-CoA. OPC4-CoA + Acetyl-CoA <=> CoA + 3-Oxo-OPC6-CoA (R07895, EC 2.3.1.16). Catalysed by acetyl-CoA acyltransferase: AV944_13375.
* 3-Oxo-OPC4-CoA <=> (+)-7-Isojasmonic acid CoA. (+)-7-Isojasmonic acid CoA + Acetyl-CoA <=> CoA + 3-Oxo-OPC4-CoA (R07899, EC 2.3.1.16). Catalysed by acetyl-CoA acyltransferase: AV944_13375.
* Acetoacetyl-CoA <=> (R)-3-Hydroxybutanoyl-CoA. (R)-3-Hydroxybutanoyl-CoA + NADP+ <=> Acetoacetyl-CoA + NADPH + H+ (R01977, EC 1.1.1.36). Catalysed by acetoacetyl-CoA reductase: AV944_03765.
* (2S)-Ethylmalonyl-CoA <=> (2R)-Ethylmalonyl-CoA (R09979, EC 5.1.99.1). Catalysed by methylmalonyl-CoA/ethylmalonyl-CoA epimerase: AV944_17320.
* 2-Oxoglutarate <=> L-Glutamate. L-Glutamate + NADP+ + H2O <=> 2-Oxoglutarate + Ammonia + NADPH + H+ (R00248, EC 1.4.1.13). Catalysed by glutamate synthase (NADPH) large chain: AV944_03285; glutamate synthase (NADPH) small chain: AV944_03275.
